N-glycan metabolism in Homo sapiens
Subsystem of Male whole body metabolic reconstruction, Harvetta. (Digital-Metabolic-Twin-Centre/gpuGEM), a genome-scale metabolic model of Homo sapiens. It holds 15 reactions and 2 genes.

1. " (2E, 6E)-Farnesyl Diphosphate Synthase" (Pancreas_HMR_1532), EC 2.5.1.10
   Pyrophosphate + "Trans,Trans,Cis-Geranylgeranyl Diphosphate" <=> Farnesyl pyrophosphate + Dimethylallylpyrophosphate  (cytosol)
   Genes: GGPS1 or FDPS

2. " (2E, 6E)-Farnesyl Diphosphate Synthase" (Kidney_HMR_1532), EC 2.5.1.10
   Pyrophosphate + "Trans,Trans,Cis-Geranylgeranyl Diphosphate" <=> Farnesyl pyrophosphate + Dimethylallylpyrophosphate  (cytosol)
   Genes: GGPS1 or FDPS

3. " (2E, 6E)-Farnesyl Diphosphate Synthase" (Spleen_HMR_1532), EC 2.5.1.10
   Pyrophosphate + "Trans,Trans,Cis-Geranylgeranyl Diphosphate" <=> Farnesyl pyrophosphate + Dimethylallylpyrophosphate  (cytosol)
   Genes: GGPS1 or FDPS

4. " (2E, 6E)-Farnesyl Diphosphate Synthase" (Brain_HMR_1532), EC 2.5.1.10
   Pyrophosphate + "Trans,Trans,Cis-Geranylgeranyl Diphosphate" <=> Farnesyl pyrophosphate + Dimethylallylpyrophosphate  (cytosol)
   Genes: GGPS1 or FDPS

5. " (2E, 6E)-Farnesyl Diphosphate Synthase" (Lung_HMR_1532), EC 2.5.1.10
   Pyrophosphate + "Trans,Trans,Cis-Geranylgeranyl Diphosphate" <=> Farnesyl pyrophosphate + Dimethylallylpyrophosphate  (cytosol)
   Genes: GGPS1 or FDPS

6. " (2E, 6E)-Farnesyl Diphosphate Synthase" (Muscle_HMR_1532), EC 2.5.1.10
   Pyrophosphate + "Trans,Trans,Cis-Geranylgeranyl Diphosphate" <=> Farnesyl pyrophosphate + Dimethylallylpyrophosphate  (cytosol)
   Genes: GGPS1 or FDPS

7. " (2E, 6E)-Farnesyl Diphosphate Synthase" (Skin_HMR_1532), EC 2.5.1.10
   Pyrophosphate + "Trans,Trans,Cis-Geranylgeranyl Diphosphate" <=> Farnesyl pyrophosphate + Dimethylallylpyrophosphate  (cytosol)
   Genes: GGPS1 or FDPS

8. " (2E, 6E)-Farnesyl Diphosphate Synthase" (Retina_HMR_1532), EC 2.5.1.10
   Pyrophosphate + "Trans,Trans,Cis-Geranylgeranyl Diphosphate" <=> Farnesyl pyrophosphate + Dimethylallylpyrophosphate  (cytosol)
   Genes: GGPS1 or FDPS

9. " (2E, 6E)-Farnesyl Diphosphate Synthase" (Agland_HMR_1532), EC 2.5.1.10
   Pyrophosphate + "Trans,Trans,Cis-Geranylgeranyl Diphosphate" <=> Farnesyl pyrophosphate + Dimethylallylpyrophosphate  (cytosol)
   Genes: GGPS1 or FDPS

10. " (2E, 6E)-Farnesyl Diphosphate Synthase" (Ovary_HMR_1532), EC 2.5.1.10
   Pyrophosphate + "Trans,Trans,Cis-Geranylgeranyl Diphosphate" <=> Farnesyl pyrophosphate + Dimethylallylpyrophosphate  (cytosol)
   Genes: GGPS1 or FDPS

11. " (2E, 6E)-Farnesyl Diphosphate Synthase" (Breast_HMR_1532), EC 2.5.1.10
   Pyrophosphate + "Trans,Trans,Cis-Geranylgeranyl Diphosphate" <=> Farnesyl pyrophosphate + Dimethylallylpyrophosphate  (cytosol)
   Genes: GGPS1 or FDPS

12. " (2E, 6E)-Farnesyl Diphosphate Synthase" (CD4Tcells_HMR_1532), EC 2.5.1.10
   Pyrophosphate + "Trans,Trans,Cis-Geranylgeranyl Diphosphate" <=> Farnesyl pyrophosphate + Dimethylallylpyrophosphate  (cytosol)
   Genes: GGPS1 or FDPS

13. " (2E, 6E)-Farnesyl Diphosphate Synthase" (Monocyte_HMR_1532), EC 2.5.1.10
   Pyrophosphate + "Trans,Trans,Cis-Geranylgeranyl Diphosphate" <=> Farnesyl pyrophosphate + Dimethylallylpyrophosphate  (cytosol)
   Genes: GGPS1 or FDPS

14. " (2E, 6E)-Farnesyl Diphosphate Synthase" (Platelet_HMR_1532), EC 2.5.1.10
   Pyrophosphate + "Trans,Trans,Cis-Geranylgeranyl Diphosphate" <=> Farnesyl pyrophosphate + Dimethylallylpyrophosphate  (cytosol)
   Genes: GGPS1 or FDPS

15. " (2E, 6E)-Farnesyl Diphosphate Synthase" (RBC_HMR_1532), EC 2.5.1.10
   Pyrophosphate + "Trans,Trans,Cis-Geranylgeranyl Diphosphate" <=> Farnesyl pyrophosphate + Dimethylallylpyrophosphate  (cytosol)
   Genes: GGPS1 or FDPS